Biotin metabolism in Shewanella baltica
Subsystem of Shewanella_baltica_S4_bc04__testmultiplegenomes_RAST_fbamodel_SEED_model (TheMEMOLab/SalmonMicrobialGenomeAtlas_SMGA), a genome-scale metabolic model of Shewanella baltica. It holds 6 reactions and 8 genes.
The model file names no subsystems; reactions are grouped by the subsystem or pathway that their identifiers have in BiGG, VMH, KEGG or MetaCyc, so a group may be only a fragment of its pathway.

1. Biotin:CoA ligase (AMP-forming) (rxn00792_c0), EC 6.2.1.11, 6.3.4.10, 6.3.4.11
   ATP + BIOT → PPi + Biotinyl-5-AMP  (cytosol_0)
   Genes: Shewanella_baltica_S4_bc04__testmultiplegenomes.RAST.CDS.327

2. Biotinyl-5'-AMP:apo-[carboxylase] ligase (AMP-forming) (rxn06864_c0), EC 6.3.4.10, 6.3.4.11, 6.3.4.15
   Biotinyl-5-AMP + Apo-[carboxylase] ⇌ AMP + H+ + Holo-[carboxylase]  (cytosol_0)
   Genes: Shewanella_baltica_S4_bc04__testmultiplegenomes.RAST.CDS.327

3. 6 Carboxyhexanoyl CoA L alanine C carboxyhexanoyltransferase decarboxylating (rxn02297_c0), EC 2.3.1.47
   L-Alanine + H+ + Pimeloyl-CoA → CoA + CO2 + 8-Amino-7-oxononanoate  (cytosol_0)
   Genes: Shewanella_baltica_S4_bc04__testmultiplegenomes.RAST.CDS.3461

4. S-Adenosyl-L-methionine:8-amino-7-oxononanoate aminotransferase (rxn02312_c0), EC 2.6.1.62
   S-Adenosyl-L-methionine + 8-Amino-7-oxononanoate ⇌ 7-8-Diaminononanoate + S-Adenosyl-4-methylthio-2-oxobutanoate  (cytosol_0)
   Genes: Shewanella_baltica_S4_bc04__testmultiplegenomes.RAST.CDS.3465 or Shewanella_baltica_S4_bc04__testmultiplegenomes.RAST.CDS.3464 or Shewanella_baltica_S4_bc04__testmultiplegenomes.RAST.CDS.3466

5. 7,8-Diaminononanoate:carbon-dioxide cyclo-ligase (rxn02277_c0), EC 6.3.3.3
   ATP + CO2 + 7-8-Diaminononanoate → ADP + Phosphate + 3 H+ + Dethiobiotin  (cytosol_0)
   Genes: Shewanella_baltica_S4_bc04__testmultiplegenomes.RAST.CDS.3458 or Shewanella_baltica_S4_bc04__testmultiplegenomes.RAST.CDS.3459

6. pimelyl acyl carrier protein methyl ester hydrolase (rxn16573_c0), EC 3.1.1.85
   H2O + O-[S-(6-methoxycarbonylhexanoyl)pantetheine-4'-phosphoryl]-L-serine(1-) residue ⇌ Methanol + 7-Hydroxy-7-oxoheptanoyl-[acyl-carrier protein]  (cytosol_0)
   Genes: Shewanella_baltica_S4_bc04__testmultiplegenomes.RAST.CDS.5727

Genes: Shewanella_baltica_S4_bc04__testmultiplegenomes.RAST.CDS.327, Shewanella_baltica_S4_bc04__testmultiplegenomes.RAST.CDS.3465, Shewanella_baltica_S4_bc04__testmultiplegenomes.RAST.CDS.3464, Shewanella_baltica_S4_bc04__testmultiplegenomes.RAST.CDS.3466, Shewanella_baltica_S4_bc04__testmultiplegenomes.RAST.CDS.3458, Shewanella_baltica_S4_bc04__testmultiplegenomes.RAST.CDS.3459, Shewanella_baltica_S4_bc04__testmultiplegenomes.RAST.CDS.3461, Shewanella_baltica_S4_bc04__testmultiplegenomes.RAST.CDS.5727